One subsystem of Model Exported from COBRA Toolbox (emilpaulitz/PCM), a genome-scale metabolic model of an organism or community that the file does not name: 8 reactions and 70 genes (part 16 of 68).

(continued) ATTanz_1_1G42390 and ATTanz_1_1G59910 and ATTanz_1_1G70640 and ATTanz_1_2G14190 and ATTanz_1_2G29960 and ATTanz_1_3G30260 and ATTanz_1_4G28350 and ATTanz_1_5G66040 and AtCg00070 and AtCg00080 and AtCg00220 and AtCg00270 and AtCg00300 and AtCg00550 and AtCg00560 and AtCg00570 and AtCg00580 and AtCg00690 and AtCg00700) or (ATTanz_1_CG10110 and ATTanz_1_CG10500 and ATTanz_1_CG10730 and ATTanz_1_CG11360 and ATTanz_1_1G15490 and ATTanz_1_1G42390 and ATTanz_1_1G59910 and ATTanz_1_1G70640 and ATTanz_1_2G14190 and ATTanz_1_2G29960 and ATTanz_1_3G30260 and ATTanz_1_4G28350 and ATTanz_1_5G66040 and AtCg00070 and AtCg00080 and AtCg00220 and AtCg00270 and AtCg00300 and AtCg00550 and AtCg00560 and AtCg00570 and AtCg00580 and AtCg00690 and AtCg00700) or (ATTanz_1_CG10040 and ATTanz_1_CG10590 and ATTanz_1_CG11030 and ATTanz_1_CG11040 and ATTanz_1_1G15490 and ATTanz_1_1G42390 and ATTanz_1_1G59910 and ATTanz_1_1G70640 and ATTanz_1_2G14190 and ATTanz_1_2G29960 and ATTanz_1_3G30260 and ATTanz_1_4G28350 and ATTanz_1_5G66040 and AtCg00070 and AtCg00080 and AtCg00220 and AtCg00270 and AtCg00300 and AtCg00550 and AtCg00560 and AtCg00570 and AtCg00580 and AtCg00690 and AtCg00700) or (ATTanz_1_CG10300 and ATTanz_1_CG10500 and ATTanz_1_CG10730 and ATTanz_1_CG11160 and ATTanz_1_1G15490 and ATTanz_1_1G42390 and ATTanz_1_1G59910 and ATTanz_1_1G70640 and ATTanz_1_2G14190 and ATTanz_1_2G29960 and ATTanz_1_3G30260 and ATTanz_1_4G28350 and ATTanz_1_5G66040 and AtCg00070 and AtCg00080 and AtCg00220 and AtCg00270 and AtCg00300 and AtCg00550 and AtCg00560 and AtCg00570 and AtCg00580 and AtCg00690 and AtCg00700) or (ATTanz_1_CG10190 and ATTanz_1_CG10430 and ATTanz_1_CG11030 and ATTanz_1_CG11040 and ATTanz_1_1G15490 and ATTanz_1_1G42390 and ATTanz_1_1G59910 and ATTanz_1_1G70640 and ATTanz_1_2G14190 and ATTanz_1_2G29960 and ATTanz_1_3G30260 and ATTanz_1_4G28350 and ATTanz_1_5G66040 and AtCg00070 and AtCg00080 and AtCg00220 and AtCg00270 and AtCg00300 and AtCg00550 and AtCg00560 and AtCg00570 and AtCg00580 and AtCg00690 and AtCg00700) or (ATTanz_1_CG10110 and ATTanz_1_CG10590 and ATTanz_1_CG10730 and ATTanz_1_CG11260 and ATTanz_1_1G15490 and ATTanz_1_1G42390 and ATTanz_1_1G59910 and ATTanz_1_1G70640 and ATTanz_1_2G14190 and ATTanz_1_2G29960 and ATTanz_1_3G30260 and ATTanz_1_4G28350 and ATTanz_1_5G66040 and AtCg00070 and AtCg00080 and AtCg00220 and AtCg00270 and AtCg00300 and AtCg00550 and AtCg00560 and AtCg00570 and AtCg00580 and AtCg00690 and AtCg00700) or (ATTanz_1_CG10360 and ATTanz_1_CG10430 and ATTanz_1_CG10730 and ATTanz_1_CG11160 and ATTanz_1_1G15490 and ATTanz_1_1G42390 and ATTanz_1_1G59910 and ATTanz_1_1G70640 and ATTanz_1_2G14190 and ATTanz_1_2G29960 and ATTanz_1_3G30260 and ATTanz_1_4G28350 and ATTanz_1_5G66040 and AtCg00070 and AtCg00080 and AtCg00220 and AtCg00270 and AtCg00300 and AtCg00550 and AtCg00560 and AtCg00570 and AtCg00580 and AtCg00690 and AtCg00700) or (ATTanz_1_CG10190 and ATTanz_1_CG10500 and ATTanz_1_CG10730 and ATTanz_1_CG11260 and ATTanz_1_1G15490 and ATTanz_1_1G42390 and ATTanz_1_1G59910 and ATTanz_1_1G70640 and ATTanz_1_2G14190 and ATTanz_1_2G29960 and ATTanz_1_3G30260 and ATTanz_1_4G28350 and ATTanz_1_5G66040 and AtCg00070 and AtCg00080 and AtCg00220 and AtCg00270 and AtCg00300 and AtCg00550 and AtCg00560 and AtCg00570 and AtCg00580 and AtCg00690 and AtCg00700) or (ATTanz_1_CG10110 and ATTanz_1_CG10500 and ATTanz_1_CG11030 and ATTanz_1_CG11040 and ATTanz_1_1G15490 and ATTanz_1_1G42390 and ATTanz_1_1G59910 and ATTanz_1_1G70640 and ATTanz_1_2G14190 and ATTanz_1_2G29960 and ATTanz_1_3G30260 and ATTanz_1_4G28350 and ATTanz_1_5G66040 and AtCg00070 and AtCg00080 and AtCg00220 and AtCg00270 and AtCg00300 and AtCg00550 and AtCg00560 and AtCg00570 and AtCg00580 and AtCg00690 and AtCg00700) or (ATTanz_1_CG10360 and ATTanz_1_CG10540 and ATTanz_1_CG10730 and ATTanz_1_CG11040 and ATTanz_1_1G15490 and ATTanz_1_1G42390 and ATTanz_1_1G59910 and ATTanz_1_1G70640 and ATTanz_1_2G14190 and ATTanz_1_2G29960 and ATTanz_1_3G30260 and ATTanz_1_4G28350 and ATTanz_1_5G66040 and AtCg00070 and AtCg00080 and AtCg00220 and AtCg00270 and AtCg00300 and AtCg00550 and AtCg00560 and AtCg00570 and AtCg00580 and AtCg00690 and AtCg00700) or (ATTanz_1_CG10300 and ATTanz_1_CG10500 and ATTanz_1_CG10930 and ATTanz_1_CG10940 and ATTanz_1_1G15490 and ATTanz_1_1G42390 and ATTanz_1_1G59910 and ATTanz_1_1G70640 and ATTanz_1_2G14190 and ATTanz_1_2G29960 and ATTanz_1_3G30260 and ATTanz_1_4G28350 and ATTanz_1_5G66040 and AtCg00070 and AtCg00080 and AtCg00220 and AtCg00270 and AtCg00300 and AtCg00550 and AtCg00560 and AtCg00570 and AtCg00580 and AtCg00690 and AtCg00700) or (ATTanz_1_CG10190 and ATTanz_1_CG10590 and ATTanz_1_CG10730 and ATTanz_1_CG11160 and ATTanz_1_1G15490 and ATTanz_1_1G42390 and ATTanz_1_1G59910 and ATTanz_1_1G70640 and ATTanz_1_2G14190 and ATTanz_1_2G29960 and ATTanz_1_3G30260 and ATTanz_1_4G28350 and ATTanz_1_5G66040 and AtCg00070 and AtCg00080 and AtCg00220 and AtCg00270 and AtCg00300 and AtCg00550 and AtCg00560 and AtCg00570 and AtCg00580 and AtCg00690 and AtCg00700) or (ATTanz_1_CG10110 and ATTanz_1_CG10590 and ATTanz_1_CG10940 and ATTanz_1_CG11030 and ATTanz_1_1G15490 and ATTanz_1_1G42390 and ATTanz_1_1G59910 and ATTanz_1_1G70640 and ATTanz_1_2G14190 and ATTanz_1_2G29960 and ATTanz_1_3G30260 and ATTanz_1_4G28350 and ATTanz_1_5G66040 and AtCg00070 and AtCg00080 and AtCg00220 and AtCg00270 and AtCg00300 and AtCg00550 and AtCg00560 and AtCg00570 and AtCg00580 and AtCg00690 and AtCg00700) or (ATTanz_1_CG10110 and ATTanz_1_CG10590 and ATTanz_1_CG10930 and ATTanz_1_CG11040 and ATTanz_1_1G15490 and ATTanz_1_1G42390 and ATTanz_1_1G59910 and ATTanz_1_1G70640 and ATTanz_1_2G14190 and ATTanz_1_2G29960 and ATTanz_1_3G30260 and ATTanz_1_4G28350 and ATTanz_1_5G66040 and AtCg00070 and AtCg00080 and AtCg00220 and AtCg00270 and AtCg00300 and AtCg00550 and AtCg00560 and AtCg00570 and AtCg00580 and AtCg00690 and AtCg00700) or (ATTanz_1_CG10040 and ATTanz_1_CG10540 and ATTanz_1_CG10940 and ATTanz_1_CG11150 and ATTanz_1_1G15490 and ATTanz_1_1G42390 and ATTanz_1_1G59910 and ATTanz_1_1G70640 and ATTanz_1_2G14190 and ATTanz_1_2G29960 and ATTanz_1_3G30260 and ATTanz_1_4G28350 and ATTanz_1_5G66040 and AtCg00070 and AtCg00080 and AtCg00220 and AtCg00270 and AtCg00300 and AtCg00550 and AtCg00560 and AtCg00570 and AtCg00580 and AtCg00690 and AtCg00700) or (ATTanz_1_CG10040 and ATTanz_1_CG10540 and ATTanz_1_CG10930 and ATTanz_1_CG11160 and ATTanz_1_1G15490 and ATTanz_1_1G42390 and ATTanz_1_1G59910 and ATTanz_1_1G70640 and ATTanz_1_2G14190 and ATTanz_1_2G29960 and ATTanz_1_3G30260 and ATTanz_1_4G28350 and ATTanz_1_5G66040 and AtCg00070 and AtCg00080 and AtCg00220 and AtCg00270 and AtCg00300 and AtCg00550 and AtCg00560 and AtCg00570 and AtCg00580 and AtCg00690 and AtCg00700) or (ATTanz_1_CG10040 and ATTanz_1_CG10540 and ATTanz_1_CG10730 and ATTanz_1_CG11360 and ATTanz_1_1G15490 and ATTanz_1_1G42390 and ATTanz_1_1G59910 and ATTanz_1_1G70640 and ATTanz_1_2G14190 and ATTanz_1_2G29960 and ATTanz_1_3G30260 and ATTanz_1_4G28350 and ATTanz_1_5G66040 and AtCg00070 and AtCg00080 and AtCg00220 and AtCg00270 and AtCg00300 and AtCg00550 and AtCg00560 and AtCg00570 and AtCg00580 and AtCg00690 and AtCg00700) or (ATTanz_1_CG10360 and ATTanz_1_CG10430 and ATTanz_1_CG10930 and ATTanz_1_CG10940 and ATTanz_1_1G15490 and ATTanz_1_1G42390 and ATTanz_1_1G59910 and ATTanz_1_1G70640 and ATTanz_1_2G14190 and ATTanz_1_2G29960 and ATTanz_1_3G30260 and ATTanz_1_4G28350 and ATTanz_1_5G66040 and AtCg00070 and AtCg00080 and AtCg00220 and AtCg00270 and AtCg00300 and AtCg00550 and AtCg00560 and AtCg00570 and AtCg00580 and AtCg00690 and AtCg00700) or (ATTanz_1_CG10300 and ATTanz_1_CG10590 and ATTanz_1_CG10730 and ATTanz_1_CG11040 and ATTanz_1_1G15490 and ATTanz_1_1G42390 and ATTanz_1_1G59910 and ATTanz_1_1G70640 and ATTanz_1_2G14190 and ATTanz_1_2G29960 and ATTanz_1_3G30260 and ATTanz_1_4G28350 and ATTanz_1_5G66040 and AtCg00070 and AtCg00080 and AtCg00220 and AtCg00270 and AtCg00300 and AtCg00550 and AtCg00560 and AtCg00570 and AtCg00580 and AtCg00690 and AtCg00700) or (ATTanz_1_CG10190 and ATTanz_1_CG10500 and ATTanz_1_CG10940 and ATTanz_1_CG11030 and ATTanz_1_1G15490 and ATTanz_1_1G42390 and ATTanz_1_1G59910 and ATTanz_1_1G70640 and ATTanz_1_2G14190 and ATTanz_1_2G29960 and ATTanz_1_3G30260 and ATTanz_1_4G28350 and ATTanz_1_5G66040 and AtCg00070 and AtCg00080 and AtCg00220 and AtCg00270 and AtCg00300 and AtCg00550 and AtCg00560 and AtCg00570 and AtCg00580 and AtCg00690 and AtCg00700) or (ATTanz_1_CG10190 and ATTanz_1_CG10500 and ATTanz_1_CG10930 and ATTanz_1_CG11040 and ATTanz_1_1G15490 and ATTanz_1_1G42390 and ATTanz_1_1G59910 and ATTanz_1_1G70640 and ATTanz_1_2G14190 and ATTanz_1_2G29960 and ATTanz_1_3G30260 and ATTanz_1_4G28350 and ATTanz_1_5G66040 and AtCg00070 and AtCg00080 and AtCg00220 and AtCg00270 and AtCg00300 and AtCg00550 and AtCg00560 and AtCg00570 and AtCg00580 and AtCg00690 and AtCg00700) or (ATTanz_1_CG10040 and ATTanz_1_CG10430 and ATTanz_1_CG11040 and ATTanz_1_CG11150 and ATTanz_1_1G15490 and ATTanz_1_1G42390 and ATTanz_1_1G59910 and ATTanz_1_1G70640 and ATTanz_1_2G14190 and ATTanz_1_2G29960 and ATTanz_1_3G30260 and ATTanz_1_4G28350 and ATTanz_1_5G66040 and AtCg00070 and AtCg00080 and AtCg00220 and AtCg00270 and AtCg00300 and AtCg00550 and AtCg00560 and AtCg00570 and AtCg00580 and AtCg00690 and AtCg00700) or (ATTanz_1_CG10040 and ATTanz_1_CG10430 and ATTanz_1_CG11030 and ATTanz_1_CG11160 and ATTanz_1_1G15490 and ATTanz_1_1G42390 and ATTanz_1_1G59910 and ATTanz_1_1G70640 and ATTanz_1_2G14190 and ATTanz_1_2G29960 and ATTanz_1_3G30260 and ATTanz_1_4G28350 and ATTanz_1_5G66040 and AtCg00070 and AtCg00080 and AtCg00220 and AtCg00270 and AtCg00300 and AtCg00550 and AtCg00560 and AtCg00570 and AtCg00580 and AtCg00690 and AtCg00700) or (ATTanz_1_CG10040 and ATTanz_1_CG10430 and ATTanz_1_CG10940 and ATTanz_1_CG11250 and ATTanz_1_1G15490 and ATTanz_1_1G42390 and ATTanz_1_1G59910 and ATTanz_1_1G70640 and ATTanz_1_2G14190 and ATTanz_1_2G29960 and ATTanz_1_3G30260 and ATTanz_1_4G28350 and ATTanz_1_5G66040 and AtCg00070 and AtCg00080 and AtCg00220 and AtCg00270 and AtCg00300 and AtCg00550 and AtCg00560 and AtCg00570 and AtCg00580 and AtCg00690 and AtCg00700) or (ATTanz_1_CG10040 and ATTanz_1_CG10430 and ATTanz_1_CG10930 and ATTanz_1_CG11260 and ATTanz_1_1G15490 and ATTanz_1_1G42390 and ATTanz_1_1G59910 and ATTanz_1_1G70640 and ATTanz_1_2G14190 and ATTanz_1_2G29960 and ATTanz_1_3G30260 and ATTanz_1_4G28350 and ATTanz_1_5G66040 and AtCg00070 and AtCg00080 and AtCg00220 and AtCg00270 and AtCg00300 and AtCg00550 and AtCg00560 and AtCg00570 and AtCg00580 and AtCg00690 and AtCg00700) or (ATTanz_1_CG10040 and ATTanz_1_CG10430 and ATTanz_1_CG10730 and ATTanz_1_CG11460 and ATTanz_1_1G15490 and ATTanz_1_1G42390 and ATTanz_1_1G59910 and ATTanz_1_1G70640 and ATTanz_1_2G14190 and ATTanz_1_2G29960 and ATTanz_1_3G30260 and ATTanz_1_4G28350 and ATTanz_1_5G66040 and AtCg00070 and AtCg00080 and AtCg00220 and AtCg00270 and AtCg00300 and AtCg00550 and AtCg00560 and AtCg00570 and AtCg00580 and AtCg00690 and AtCg00700) or (ATTanz_1_CG10190 and ATTanz_1_CG10590 and ATTanz_1_CG10930 and ATTanz_1_CG10940 and ATTanz_1_1G15490 and ATTanz_1_1G42390 and ATTanz_1_1G59910 and ATTanz_1_1G70640 and ATTanz_1_2G14190 and ATTanz_1_2G29960 and ATTanz_1_3G30260 and ATTanz_1_4G28350 and ATTanz_1_5G66040 and AtCg00070 and AtCg00080 and AtCg00220 and AtCg00270 and AtCg00300 and AtCg00550 and AtCg00560 and AtCg00570 and AtCg00580 and AtCg00690 and AtCg00700) or (ATTanz_1_CG10040 and ATTanz_1_CG10540 and ATTanz_1_CG11030 and ATTanz_1_CG11040 and ATTanz_1_1G15490 and ATTanz_1_1G42390 and ATTanz_1_1G59910 and ATTanz_1_1G70640 and ATTanz_1_2G14190 and ATTanz_1_2G29960 and ATTanz_1_3G30260 and ATTanz_1_4G28350 and ATTanz_1_5G66040 and AtCg00070 and AtCg00080 and AtCg00220 and AtCg00270 and AtCg00300 and AtCg00550 and AtCg00560 and AtCg00570 and AtCg00580 and AtCg00690 and AtCg00700) or (ATTanz_1_CG10110 and ATTanz_1_CG10540 and ATTanz_1_CG10730 and ATTanz_1_CG11260 and ATTanz_1_1G15490 and ATTanz_1_1G42390 and ATTanz_1_1G59910 and ATTanz_1_1G70640 and ATTanz_1_2G14190 and ATTanz_1_2G29960 and ATTanz_1_3G30260 and ATTanz_1_4G28350 and ATTanz_1_5G66040 and AtCg00070 and AtCg00080 and AtCg00220 and AtCg00270 and AtCg00300 and AtCg00550 and AtCg00560 and AtCg00570 and AtCg00580 and AtCg00690 and AtCg00700) or (ATTanz_1_CG10360 and ATTanz_1_CG10500 and ATTanz_1_CG10730 and ATTanz_1_CG11040 and ATTanz_1_1G15490 and ATTanz_1_1G42390 and ATTanz_1_1G59910 and ATTanz_1_1G70640 and ATTanz_1_2G14190 and ATTanz_1_2G29960 and ATTanz_1_3G30260 and ATTanz_1_4G28350 and ATTanz_1_5G66040 and AtCg00070 and AtCg00080 and AtCg00220 and AtCg00270 and AtCg00300 and AtCg00550 and AtCg00560 and AtCg00570 and AtCg00580 and AtCg00690 and AtCg00700) or (ATTanz_1_CG10110 and ATTanz_1_CG10430 and ATTanz_1_CG10940 and ATTanz_1_CG11150 and ATTanz_1_1G15490 and ATTanz_1_1G42390 and ATTanz_1_1G59910 and ATTanz_1_1G70640 and ATTanz_1_2G14190 and ATTanz_1_2G29960 and ATTanz_1_3G30260 and ATTanz_1_4G28350 and ATTanz_1_5G66040 and AtCg00070 and AtCg00080 and AtCg00220 and AtCg00270 and AtCg00300 and AtCg00550 and AtCg00560 and AtCg00570 and AtCg00580 and AtCg00690 and AtCg00700) or (ATTanz_1_CG10110 and ATTanz_1_CG10430 and ATTanz_1_CG10930 and ATTanz_1_CG11160 and ATTanz_1_1G15490 and ATTanz_1_1G42390 and ATTanz_1_1G59910 and ATTanz_1_1G70640 and ATTanz_1_2G14190 and ATTanz_1_2G29960 and ATTanz_1_3G30260 and ATTanz_1_4G28350 and ATTanz_1_5G66040 and AtCg00070 and AtCg00080 and AtCg00220 and AtCg00270 and AtCg00300 and AtCg00550 and AtCg00560 and AtCg00570 and AtCg00580 and AtCg00690 and AtCg00700) or (ATTanz_1_CG10110 and ATTanz_1_CG10430 and ATTanz_1_CG10730 and ATTanz_1_CG11360 and ATTanz_1_1G15490 and ATTanz_1_1G42390 and ATTanz_1_1G59910 and ATTanz_1_1G70640 and ATTanz_1_2G14190 and ATTanz_1_2G29960 and ATTanz_1_3G30260 and ATTanz_1_4G28350 and ATTanz_1_5G66040 and AtCg00070 and AtCg00080 and AtCg00220 and AtCg00270 and AtCg00300 and AtCg00550 and AtCg00560 and AtCg00570 and AtCg00580 and AtCg00690 and AtCg00700) or (ATTanz_1_CG10040 and ATTanz_1_CG10500 and ATTanz_1_CG10940 and ATTanz_1_CG11150 and ATTanz_1_1G15490 and ATTanz_1_1G42390 and ATTanz_1_1G59910 and ATTanz_1_1G70640 and ATTanz_1_2G14190 and ATTanz_1_2G29960 and ATTanz_1_3G30260 and ATTanz_1_4G28350 and ATTanz_1_5G66040 and AtCg00070 and AtCg00080 and AtCg00220 and AtCg00270 and AtCg00300 and AtCg00550 and AtCg00560 and AtCg00570 and AtCg00580 and AtCg00690 and AtCg00700) or (ATTanz_1_CG10040 and ATTanz_1_CG10500 and ATTanz_1_CG10930 and ATTanz_1_CG11160 and ATTanz_1_1G15490 and ATTanz_1_1G42390 and ATTanz_1_1G59910 and ATTanz_1_1G70640 and ATTanz_1_2G14190 and ATTanz_1_2G29960 and ATTanz_1_3G30260 and ATTanz_1_4G28350 and ATTanz_1_5G66040 and AtCg00070 and AtCg00080 and AtCg00220 and AtCg00270 and AtCg00300 and AtCg00550 and AtCg00560 and AtCg00570 and AtCg00580 and AtCg00690 and AtCg00700) or (ATTanz_1_CG10040 and ATTanz_1_CG10500 and ATTanz_1_CG10730 and ATTanz_1_CG11360 and ATTanz_1_1G15490 and ATTanz_1_1G42390 and ATTanz_1_1G59910 and ATTanz_1_1G70640 and ATTanz_1_2G14190 and ATTanz_1_2G29960 and ATTanz_1_3G30260 and ATTanz_1_4G28350 and ATTanz_1_5G66040 and AtCg00070 and AtCg00080 and AtCg00220 and AtCg00270 and AtCg00300 and AtCg00550 and AtCg00560 and AtCg00570 and AtCg00580 and AtCg00690 and AtCg00700) or (ATTanz_1_CG10360 and ATTanz_1_CG10590 and ATTanz_1_CG10730 and ATTanz_1_CG10940 and ATTanz_1_1G15490 and ATTanz_1_1G42390 and ATTanz_1_1G59910 and ATTanz_1_1G70640 and ATTanz_1_2G14190 and ATTanz_1_2G29960 and ATTanz_1_3G30260 and ATTanz_1_4G28350 and ATTanz_1_5G66040 and AtCg00070 and AtCg00080 and AtCg00220 and AtCg00270 and AtCg00300 and AtCg00550 and AtCg00560 and AtCg00570 and AtCg00580 and AtCg00690 and AtCg00700) or (ATTanz_1_CG10300 and ATTanz_1_CG10430 and ATTanz_1_CG10730 and ATTanz_1_CG11160 and ATTanz_1_1G15490 and ATTanz_1_1G42390 and ATTanz_1_1G59910 and ATTanz_1_1G70640 and ATTanz_1_2G14190 and ATTanz_1_2G29960 and ATTanz_1_3G30260 and ATTanz_1_4G28350 and ATTanz_1_5G66040 and AtCg00070 and AtCg00080 and AtCg00220 and AtCg00270 and AtCg00300 and AtCg00550 and AtCg00560 and AtCg00570 and AtCg00580 and AtCg00690 and AtCg00700) or (ATTanz_1_CG10190 and ATTanz_1_CG10540 and ATTanz_1_CG10730 and ATTanz_1_CG11160 and ATTanz_1_1G15490 and ATTanz_1_1G42390 and ATTanz_1_1G59910 and ATTanz_1_1G70640 and ATTanz_1_2G14190 and ATTanz_1_2G29960 and ATTanz_1_3G30260 and ATTanz_1_4G28350 and ATTanz_1_5G66040 and AtCg00070 and AtCg00080 and AtCg00220 and AtCg00270 and AtCg00300 and AtCg00550 and AtCg00560 and AtCg00570 and AtCg00580 and AtCg00690 and AtCg00700) or (ATTanz_1_CG10110 and ATTanz_1_CG10540 and ATTanz_1_CG10940 and ATTanz_1_CG11030 and ATTanz_1_1G15490 and ATTanz_1_1G42390 and ATTanz_1_1G59910 and ATTanz_1_1G70640 and ATTanz_1_2G14190 and ATTanz_1_2G29960 and ATTanz_1_3G30260 and ATTanz_1_4G28350 and ATTanz_1_5G66040 and AtCg00070 and AtCg00080 and AtCg00220 and AtCg00270 and AtCg00300 and AtCg00550 and AtCg00560 and AtCg00570 and AtCg00580 and AtCg00690 and AtCg00700) or (ATTanz_1_CG10110 and ATTanz_1_CG10540 and ATTanz_1_CG10930 and ATTanz_1_CG11040 and ATTanz_1_1G15490 and ATTanz_1_1G42390 and ATTanz_1_1G59910 and ATTanz_1_1G70640 and ATTanz_1_2G14190 and ATTanz_1_2G29960 and ATTanz_1_3G30260 and ATTanz_1_4G28350 and ATTanz_1_5G66040 and AtCg00070 and AtCg00080 and AtCg00220 and AtCg00270 and AtCg00300 and AtCg00550 and AtCg00560 and AtCg00570 and AtCg00580 and AtCg00690 and AtCg00700) or (ATTanz_1_CG10040 and ATTanz_1_CG10590 and ATTanz_1_CG10730 and ATTanz_1_CG11260 and ATTanz_1_1G15490 and ATTanz_1_1G42390 and ATTanz_1_1G59910 and ATTanz_1_1G70640 and ATTanz_1_2G14190 and ATTanz_1_2G29960 and ATTanz_1_3G30260 and ATTanz_1_4G28350 and ATTanz_1_5G66040 and AtCg00070 and AtCg00080 and AtCg00220 and AtCg00270 and AtCg00300 and AtCg00550 and AtCg00560 and AtCg00570 and AtCg00580 and AtCg00690 and AtCg00700) or (ATTanz_1_CG10300 and ATTanz_1_CG10540 and ATTanz_1_CG10730 and ATTanz_1_CG11040 and ATTanz_1_1G15490 and ATTanz_1_1G42390 and ATTanz_1_1G59910 and ATTanz_1_1G70640 and ATTanz_1_2G14190 and ATTanz_1_2G29960 and ATTanz_1_3G30260 and ATTanz_1_4G28350 and ATTanz_1_5G66040 and AtCg00070 and AtCg00080 and AtCg00220 and AtCg00270 and AtCg00300 and AtCg00550 and AtCg00560 and AtCg00570 and AtCg00580 and AtCg00690 and AtCg00700) or (ATTanz_1_CG10190 and ATTanz_1_CG10430 and ATTanz_1_CG10730 and ATTanz_1_CG11260 and ATTanz_1_1G15490 and ATTanz_1_1G42390 and ATTanz_1_1G59910 and ATTanz_1_1G70640 and ATTanz_1_2G14190 and ATTanz_1_2G29960 and ATTanz_1_3G30260 and ATTanz_1_4G28350 and ATTanz_1_5G66040 and AtCg00070 and AtCg00080 and AtCg00220 and AtCg00270 and AtCg00300 and AtCg00550 and AtCg00560 and AtCg00570 and AtCg00580 and AtCg00690 and AtCg00700) or (ATTanz_1_CG10110 and ATTanz_1_CG10430 and ATTanz_1_CG11030 and ATTanz_1_CG11040 and ATTanz_1_1G15490 and ATTanz_1_1G42390 and ATTanz_1_1G59910 and ATTanz_1_1G70640 and ATTanz_1_2G14190 and ATTanz_1_2G29960 and ATTanz_1_3G30260 and ATTanz_1_4G28350 and ATTanz_1_5G66040 and AtCg00070 and AtCg00080 and AtCg00220 and AtCg00270 and AtCg00300 and AtCg00550 and AtCg00560 and AtCg00570 and AtCg00580 and AtCg00690 and AtCg00700) or (ATTanz_1_CG10040 and ATTanz_1_CG10500 and ATTanz_1_CG11030 and ATTanz_1_CG11040 and ATTanz_1_1G15490 and ATTanz_1_1G42390 and ATTanz_1_1G59910 and ATTanz_1_1G70640 and ATTanz_1_2G14190 and ATTanz_1_2G29960 and ATTanz_1_3G30260 and ATTanz_1_4G28350 and ATTanz_1_5G66040 and AtCg00070 and AtCg00080 and AtCg00220 and AtCg00270 and AtCg00300 and AtCg00550 and AtCg00560 and AtCg00570 and AtCg00580 and AtCg00690 and AtCg00700) or (ATTanz_1_CG10300 and ATTanz_1_CG10430 and ATTanz_1_CG10930 and ATTanz_1_CG10940 and ATTanz_1_1G15490 and ATTanz_1_1G42390 and ATTanz_1_1G59910 and ATTanz_1_1G70640 and ATTanz_1_2G14190 and ATTanz_1_2G29960 and ATTanz_1_3G30260 and ATTanz_1_4G28350 and ATTanz_1_5G66040 and AtCg00070 and AtCg00080 and AtCg00220 and AtCg00270 and AtCg00300 and AtCg00550 and AtCg00560 and AtCg00570 and AtCg00580 and AtCg00690 and AtCg00700) or (ATTanz_1_CG10190 and ATTanz_1_CG10540 and ATTanz_1_CG10930 and ATTanz_1_CG10940 and ATTanz_1_1G15490 and ATTanz_1_1G42390 and ATTanz_1_1G59910 and ATTanz_1_1G70640 and ATTanz_1_2G14190 and ATTanz_1_2G29960 and ATTanz_1_3G30260 and ATTanz_1_4G28350 and ATTanz_1_5G66040 and AtCg00070 and AtCg00080 and AtCg00220 and AtCg00270 and AtCg00300 and AtCg00550 and AtCg00560 and AtCg00570 and AtCg00580 and AtCg00690 and AtCg00700) or (ATTanz_1_CG10110 and ATTanz_1_CG10500 and ATTanz_1_CG10730 and ATTanz_1_CG11260 and ATTanz_1_1G15490 and ATTanz_1_1G42390 and ATTanz_1_1G59910 and ATTanz_1_1G70640 and ATTanz_1_2G14190 and ATTanz_1_2G29960 and ATTanz_1_3G30260 and ATTanz_1_4G28350 and ATTanz_1_5G66040 and AtCg00070 and AtCg00080 and AtCg00220 and AtCg00270 and AtCg00300 and AtCg00550 and AtCg00560 and AtCg00570 and AtCg00580 and AtCg00690 and AtCg00700) or (ATTanz_1_CG10040 and ATTanz_1_CG10590 and ATTanz_1_CG10940 and ATTanz_1_CG11030 and ATTanz_1_1G15490 and ATTanz_1_1G42390 and ATTanz_1_1G59910 and ATTanz_1_1G70640 and ATTanz_1_2G14190 and ATTanz_1_2G29960 and ATTanz_1_3G30260 and ATTanz_1_4G28350 and ATTanz_1_5G66040 and AtCg00070 and AtCg00080 and AtCg00220 and AtCg00270 and AtCg00300 and AtCg00550 and AtCg00560 and AtCg00570 and AtCg00580 and AtCg00690 and AtCg00700) or (ATTanz_1_CG10040 and ATTanz_1_CG10590 and ATTanz_1_CG10930 and ATTanz_1_CG11040 and ATTanz_1_1G15490 and ATTanz_1_1G42390 and ATTanz_1_1G59910 and ATTanz_1_1G70640 and ATTanz_1_2G14190 and ATTanz_1_2G29960 and ATTanz_1_3G30260 and ATTanz_1_4G28350 and ATTanz_1_5G66040 and AtCg00070 and AtCg00080 and AtCg00220 and AtCg00270 and AtCg00300 and AtCg00550 and AtCg00560 and AtCg00570 and AtCg00580 and AtCg00690 and AtCg00700) or (ATTanz_1_CG10190 and ATTanz_1_CG10430 and ATTanz_1_CG10940 and ATTanz_1_CG11030 and ATTanz_1_1G15490 and ATTanz_1_1G42390 and ATTanz_1_1G59910 and ATTanz_1_1G70640 and ATTanz_1_2G14190 and ATTanz_1_2G29960 and ATTanz_1_3G30260 and ATTanz_1_4G28350 and ATTanz_1_5G66040 and AtCg00070 and AtCg00080 and AtCg00220 and AtCg00270 and AtCg00300 and AtCg00550 and AtCg00560 and AtCg00570 and AtCg00580 and AtCg00690 and AtCg00700) or (ATTanz_1_CG10190 and ATTanz_1_CG10430 and ATTanz_1_CG10930 and ATTanz_1_CG11040 and ATTanz_1_1G15490 and ATTanz_1_1G42390 and ATTanz_1_1G59910 and ATTanz_1_1G70640 and ATTanz_1_2G14190 and ATTanz_1_2G29960 and ATTanz_1_3G30260 and ATTanz_1_4G28350 and ATTanz_1_5G66040 and AtCg00070 and AtCg00080 and AtCg00220 and AtCg00270 and AtCg00300 and AtCg00550 and AtCg00560 and AtCg00570 and AtCg00580 and AtCg00690 and AtCg00700) or (ATTanz_1_CG10110 and ATTanz_1_CG10590 and ATTanz_1_CG10730 and ATTanz_1_CG11160 and ATTanz_1_1G15490 and ATTanz_1_1G42390 and ATTanz_1_1G59910 and ATTanz_1_1G70640 and ATTanz_1_2G14190 and ATTanz_1_2G29960 and ATTanz_1_3G30260 and ATTanz_1_4G28350 and ATTanz_1_5G66040 and AtCg00070 and AtCg00080 and AtCg00220 and AtCg00270 and AtCg00300 and AtCg00550 and AtCg00560 and AtCg00570 and AtCg00580 and AtCg00690 and AtCg00700) or (ATTanz_1_CG10190 and ATTanz_1_CG10500 and ATTanz_1_CG10730 and ATTanz_1_CG11160 and ATTanz_1_1G15490 and ATTanz_1_1G42390 and ATTanz_1_1G59910 and ATTanz_1_1G70640 and ATTanz_1_2G14190 and ATTanz_1_2G29960 and ATTanz_1_3G30260 and ATTanz_1_4G28350 and ATTanz_1_5G66040 and AtCg00070 and AtCg00080 and AtCg00220 and AtCg00270 and AtCg00300 and AtCg00550 and AtCg00560 and AtCg00570 and AtCg00580 and AtCg00690 and AtCg00700) or (ATTanz_1_CG10110 and ATTanz_1_CG10500 and ATTanz_1_CG10940 and ATTanz_1_CG11030 and ATTanz_1_1G15490 and ATTanz_1_1G42390 and ATTanz_1_1G59910 and ATTanz_1_1G70640 and ATTanz_1_2G14190 and ATTanz_1_2G29960 and ATTanz_1_3G30260 and ATTanz_1_4G28350 and ATTanz_1_5G66040 and AtCg00070 and AtCg00080 and AtCg00220 and AtCg00270 and AtCg00300 and AtCg00550 and AtCg00560 and AtCg00570 and AtCg00580 and AtCg00690 and AtCg00700) or (ATTanz_1_CG10110 and ATTanz_1_CG10500 and ATTanz_1_CG10930 and ATTanz_1_CG11040 and ATTanz_1_1G15490 and ATTanz_1_1G42390 and ATTanz_1_1G59910 and ATTanz_1_1G70640 and ATTanz_1_2G14190 and ATTanz_1_2G29960 and ATTanz_1_3G30260 and ATTanz_1_4G28350 and ATTanz_1_5G66040 and AtCg00070 and AtCg00080 and AtCg00220 and AtCg00270 and AtCg00300 and AtCg00550 and AtCg00560 and AtCg00570 and AtCg00580 and AtCg00690 and AtCg00700) or (ATTanz_1_CG10360 and ATTanz_1_CG10540 and ATTanz_1_CG10730 and ATTanz_1_CG10940 and ATTanz_1_1G15490 and ATTanz_1_1G42390 and ATTanz_1_1G59910 and ATTanz_1_1G70640 and ATTanz_1_2G14190 and ATTanz_1_2G29960 and ATTanz_1_3G30260 and ATTanz_1_4G28350 and ATTanz_1_5G66040 and AtCg00070 and AtCg00080 and AtCg00220 and AtCg00270 and AtCg00300 and AtCg00550 and AtCg00560 and AtCg00570 and AtCg00580 and AtCg00690 and AtCg00700) or (ATTanz_1_CG10300 and ATTanz_1_CG10500 and ATTanz_1_CG10730 and ATTanz_1_CG11040 and ATTanz_1_1G15490 and ATTanz_1_1G42390 and ATTanz_1_1G59910 and ATTanz_1_1G70640 and ATTanz_1_2G14190 and ATTanz_1_2G29960 and ATTanz_1_3G30260 and ATTanz_1_4G28350 and ATTanz_1_5G66040 and AtCg00070 and AtCg00080 and AtCg00220 and AtCg00270 and AtCg00300 and AtCg00550 and AtCg00560 and AtCg00570 and AtCg00580 and AtCg00690 and AtCg00700) or (ATTanz_1_CG10110 and ATTanz_1_CG10590 and ATTanz_1_CG10930 and ATTanz_1_CG10940 and ATTanz_1_1G15490 and ATTanz_1_1G42390 and ATTanz_1_1G59910 and ATTanz_1_1G70640 and ATTanz_1_2G14190 and ATTanz_1_2G29960 and ATTanz_1_3G30260 and ATTanz_1_4G28350 and ATTanz_1_5G66040 and AtCg00070 and AtCg00080 and AtCg00220 and AtCg00270 and AtCg00300 and AtCg00550 and AtCg00560 and AtCg00570 and AtCg00580 and AtCg00690 and AtCg00700) or (ATTanz_1_CG10040 and ATTanz_1_CG10540 and ATTanz_1_CG10730 and ATTanz_1_CG11260 and ATTanz_1_1G15490 and ATTanz_1_1G42390 and ATTanz_1_1G59910 and ATTanz_1_1G70640 and ATTanz_1_2G14190 and ATTanz_1_2G29960 and ATTanz_1_3G30260 and ATTanz_1_4G28350 and ATTanz_1_5G66040 and AtCg00070 and AtCg00080 and AtCg00220 and AtCg00270 and AtCg00300 and AtCg00550 and AtCg00560 and AtCg00570 and AtCg00580 and AtCg00690 and AtCg00700) or (ATTanz_1_CG10360 and ATTanz_1_CG10430 and ATTanz_1_CG10730 and ATTanz_1_CG11040 and ATTanz_1_1G15490 and ATTanz_1_1G42390 and ATTanz_1_1G59910 and ATTanz_1_1G70640 and ATTanz_1_2G14190 and ATTanz_1_2G29960 and ATTanz_1_3G30260 and ATTanz_1_4G28350 and ATTanz_1_5G66040 and AtCg00070 and AtCg00080 and AtCg00220 and AtCg00270 and AtCg00300 and AtCg00550 and AtCg00560 and AtCg00570 and AtCg00580 and AtCg00690 and AtCg00700) or (ATTanz_1_CG10300 and ATTanz_1_CG10590 and ATTanz_1_CG10730 and ATTanz_1_CG10940 and ATTanz_1_1G15490 and ATTanz_1_1G42390 and ATTanz_1_1G59910 and ATTanz_1_1G70640 and ATTanz_1_2G14190 and ATTanz_1_2G29960 and ATTanz_1_3G30260 and ATTanz_1_4G28350 and ATTanz_1_5G66040 and AtCg00070 and AtCg00080 and AtCg00220 and AtCg00270 and AtCg00300 and AtCg00550 and AtCg00560 and AtCg00570 and AtCg00580 and AtCg00690 and AtCg00700) or (ATTanz_1_CG10190 and ATTanz_1_CG10500 and ATTanz_1_CG10930 and ATTanz_1_CG10940 and ATTanz_1_1G15490 and ATTanz_1_1G42390 and ATTanz_1_1G59910 and ATTanz_1_1G70640 and ATTanz_1_2G14190 and ATTanz_1_2G29960 and ATTanz_1_3G30260 and ATTanz_1_4G28350 and ATTanz_1_5G66040 and AtCg00070 and AtCg00080 and AtCg00220 and AtCg00270 and AtCg00300 and AtCg00550 and AtCg00560 and AtCg00570 and AtCg00580 and AtCg00690 and AtCg00700) or (ATTanz_1_CG10040 and ATTanz_1_CG10430 and ATTanz_1_CG10940 and ATTanz_1_CG11150 and ATTanz_1_1G15490 and ATTanz_1_1G42390 and ATTanz_1_1G59910 and ATTanz_1_1G70640 and ATTanz_1_2G14190 and ATTanz_1_2G29960 and ATTanz_1_3G30260 and ATTanz_1_4G28350 and ATTanz_1_5G66040 and AtCg00070 and AtCg00080 and AtCg00220 and AtCg00270 and AtCg00300 and AtCg00550 and AtCg00560 and AtCg00570 and AtCg00580 and AtCg00690 and AtCg00700) or (ATTanz_1_CG10040 and ATTanz_1_CG10430 and ATTanz_1_CG10930 and ATTanz_1_CG11160 and ATTanz_1_1G15490 and ATTanz_1_1G42390 and ATTanz_1_1G59910 and ATTanz_1_1G70640 and ATTanz_1_2G14190 and ATTanz_1_2G29960 and ATTanz_1_3G30260 and ATTanz_1_4G28350 and ATTanz_1_5G66040 and AtCg00070 and AtCg00080 and AtCg00220 and AtCg00270 and AtCg00300 and AtCg00550 and AtCg00560 and AtCg00570 and AtCg00580 and AtCg00690 and AtCg00700) or (ATTanz_1_CG10040 and ATTanz_1_CG10430 and ATTanz_1_CG10730 and ATTanz_1_CG11360 and ATTanz_1_1G15490 and ATTanz_1_1G42390 and ATTanz_1_1G59910 and ATTanz_1_1G70640 and ATTanz_1_2G14190 and ATTanz_1_2G29960 and ATTanz_1_3G30260 and ATTanz_1_4G28350 and ATTanz_1_5G66040 and AtCg00070 and AtCg00080 and AtCg00220 and AtCg00270 and AtCg00300 and AtCg00550 and AtCg00560 and AtCg00570 and AtCg00580 and AtCg00690 and AtCg00700) or (ATTanz_1_CG10190 and ATTanz_1_CG10590 and ATTanz_1_CG10730 and ATTanz_1_CG11040 and ATTanz_1_1G15490 and ATTanz_1_1G42390 and ATTanz_1_1G59910 and ATTanz_1_1G70640 and ATTanz_1_2G14190 and ATTanz_1_2G29960 and ATTanz_1_3G30260 and ATTanz_1_4G28350 and ATTanz_1_5G66040 and AtCg00070 and AtCg00080 and AtCg00220 and AtCg00270 and AtCg00300 and AtCg00550 and AtCg00560 and AtCg00570 and AtCg00580 and AtCg00690 and AtCg00700) or (ATTanz_1_CG10040 and ATTanz_1_CG10540 and ATTanz_1_CG10940 and ATTanz_1_CG11030 and ATTanz_1_1G15490 and ATTanz_1_1G42390 and ATTanz_1_1G59910 and ATTanz_1_1G70640 and ATTanz_1_2G14190 and ATTanz_1_2G29960 and ATTanz_1_3G30260 and ATTanz_1_4G28350 and ATTanz_1_5G66040 and AtCg00070 and AtCg00080 and AtCg00220 and AtCg00270 and AtCg00300 and AtCg00550 and AtCg00560 and AtCg00570 and AtCg00580 and AtCg00690 and AtCg00700) or (ATTanz_1_CG10040 and ATTanz_1_CG10540 and ATTanz_1_CG10930 and ATTanz_1_CG11040 and ATTanz_1_1G15490 and ATTanz_1_1G42390 and ATTanz_1_1G59910 and ATTanz_1_1G70640 and ATTanz_1_2G14190 and ATTanz_1_2G29960 and ATTanz_1_3G30260 and ATTanz_1_4G28350 and ATTanz_1_5G66040 and AtCg00070 and AtCg00080 and AtCg00220 and AtCg00270 and AtCg00300 and AtCg00550 and AtCg00560 and AtCg00570 and AtCg00580 and AtCg00690 and AtCg00700) or (ATTanz_1_CG10110 and ATTanz_1_CG10540 and ATTanz_1_CG10730 and ATTanz_1_CG11160 and ATTanz_1_1G15490 and ATTanz_1_1G42390 and

Subsystem: Water-water cycle